Central Metabolism in an organism or community that the file does not name
Subsystem of modelGb1_bin43 (Angione-Lab/XTREAM-WP2-metabolic-modelling), a genome-scale metabolic model of an organism or community that the file does not name. It holds 4 reactions and 3 genes.
The model file names no subsystems; reactions are grouped by the subsystem or pathway that their identifiers have in BiGG, VMH, KEGG or MetaCyc, so a group may be only a fragment of its pathway.

1. Isobutyryl-CoA mutase, EC 5.4.99.13
   Butanoyl-CoA <=> Isobutyryl-CoA  (cytosol)

2. Inositol 2-dehydrogenase, EC 1.1.1.18
   Myo-Inositol + NAD+ => 2-Inosose + H+ + NADH  (cytosol)
   Genes: NODE_4751_length_9297_cov_20_139256

3. 3-oxoacid CoA-transferase (Succinyl-CoA: acetoacetate), EC 2.8.3.5
   Acetoacetate + Succinyl-CoA <=> Acetoacetyl-CoA + Succinate  (cytosol)
   Genes: NODE_10480_length_6040_cov_22_365246

4. Fumarate reductase / succinate dehydrogenase (irreversible) (periplasmic, membrane potential dissipating)
   2 H+ [periplasm] + Menaquinone 8 [cytosol] + Succinate [cytosol] => Fumarate [cytosol] + 2 H+ [cytosol] + Menaquinol 8 [cytosol]
   Genes: NODE_11791_length_5674_cov_21_809041